G cgb00910 in Corynebacterium glutamicum ATCC 13032
Subsystem of cglutamicum_growth_product_cost (HamedRst/GEM-engine), a genome-scale metabolic model of Corynebacterium glutamicum ATCC 13032. It holds 14 reactions and 15 genes.

reaction | equation | compartment | EC | gene rule | PMID
FASC120ACP: Fatty acid biosynthesis (n-C12:0) | Malonyl-[acyl-carrier protein] + 2 Nicotinamide adenine dinucleotide phosphate - reduced + Decanoyl-ACP (n-C10:0ACP) + 3 H+ -> CO2 + Dodecanoyl-ACP (n-C12:0ACP) + Acyl carrier protein + 2 Nicotinamide adenine dinucleotide phosphate + H2O | cytosol | - | lcl_NC_006958_1_prot_WP_011013987_1_909 or (lcl_NC_006958_1_prot_WP_011013534_1_283 and lcl_NC_006958_1_prot_WP_011013987_1_909) | -
FASC140ACP: Fatty acid biosynthesis (n-C14:0) | Malonyl-[acyl-carrier protein] + Dodecanoyl-ACP (n-C12:0ACP) + 2 Nicotinamide adenine dinucleotide phosphate - reduced + 3 H+ -> CO2 + Myristoyl-ACP (n-C14:0ACP) + 2 Nicotinamide adenine dinucleotide phosphate + Acyl carrier protein + H2O | cytosol | - | lcl_NC_006958_1_prot_WP_011013987_1_909 or (lcl_NC_006958_1_prot_WP_011013534_1_283 and lcl_NC_006958_1_prot_WP_011013987_1_909) | -
FASC160ACP: Fatty acid biosynthesis (n-C16:0) | Malonyl-[acyl-carrier protein] + 3 H+ + 2 Nicotinamide adenine dinucleotide phosphate - reduced + Myristoyl-ACP (n-C14:0ACP) -> Acyl carrier protein + CO2 + Palmitoyl-ACP (n-C16:0ACP) + H2O + 2 Nicotinamide adenine dinucleotide phosphate | cytosol | - | lcl_NC_006958_1_prot_WP_011013987_1_909 or (lcl_NC_006958_1_prot_WP_011013534_1_283 and lcl_NC_006958_1_prot_WP_011013987_1_909) | -
FASC180ACP: Fatty acid biosynthesis (n-C18:0) | Malonyl-[acyl-carrier protein] + Palmitoyl-ACP (n-C16:0ACP) + 2 Nicotinamide adenine dinucleotide phosphate - reduced + 3 H+ -> CO2 + Acyl carrier protein + Octadecanoyl-ACP (n-C18:0ACP) + H2O + 2 Nicotinamide adenine dinucleotide phosphate | cytosol | - | lcl_NC_006958_1_prot_WP_011013987_1_909 or (lcl_NC_006958_1_prot_WP_011013534_1_283 and lcl_NC_006958_1_prot_WP_011013987_1_909) | -
FASC181ACP: Fatty acid biosynthesis (n-C18:1) | Malonyl-[acyl-carrier protein] + Palmitoyl-ACP (n-C16:0ACP) + Nicotinamide adenine dinucleotide phosphate - reduced + 2 H+ -> CO2 + Nicotinamide adenine dinucleotide phosphate + Acyl carrier protein + H2O + Cis-octadec-11-enoyl-[acyl-carrier protein] (n-C18:1) | cytosol | - | lcl_NC_006958_1_prot_WP_011013987_1_909 or (lcl_NC_006958_1_prot_WP_011013534_1_283 and lcl_NC_006958_1_prot_WP_011013987_1_909) | -
FASC161ACP: Fatty acid biosynthesis (n-C16:1) | Malonyl-[acyl-carrier protein] + Nicotinamide adenine dinucleotide phosphate - reduced + 2 H+ + Myristoyl-ACP (n-C14:0ACP) -> Cis-hexadec-9-enoyl-[acyl-carrier protein] (n-C16:1) + CO2 + Acyl carrier protein + H2O + Nicotinamide adenine dinucleotide phosphate | cytosol | - | lcl_NC_006958_1_prot_WP_011013987_1_909 or (lcl_NC_006958_1_prot_WP_011013534_1_283 and lcl_NC_006958_1_prot_WP_011013987_1_909) | -
H2CO3D: Carboxylic acid dissociation | CO2 + H2O <-> Carbonic acid | cytosol | - | lcl_NC_006958_1_prot_WP_003853851_1_2546 | -
HCO3E: HCO3 equilibration reaction | H2O + CO2 <-> H+ + Bicarbonate | cytosol | 4.2.1.1 | lcl_NC_006958_1_prot_WP_003853851_1_2546 (can also be spontaneous) | -
NO3abcpp: Nitrate transport via ABC system (periplasm) | Nitrate [periplasm] + ATP [cytosol] + H2O [cytosol] -> Phosphate [cytosol] + H+ [cytosol] + ADP [cytosol] + Nitrate [cytosol] | several | 3.6.3.26 | lcl_NC_006958_1_prot_1237 and lcl_NC_006958_1_prot_WP_011014250_1_1238 | -
NO3R2: Nitrate reductase (Menaquinol-8) | Menaquinol 8 [cytosol] + 2 H+ [cytosol] + Nitrate [cytosol] -> Menaquinone 8 [cytosol] + 2 H+ [extracellular space] + Nitrite [cytosol] + H2O [cytosol] | several | - | lcl_NC_006958_1_prot_WP_003854891_1_1150 and lcl_NC_006958_1_prot_WP_011014185_1_1151 and lcl_NC_006958_1_prot_WP_011014186_1_1152 and lcl_NC_006958_1_prot_WP_011014187_1_1153 | -
NO2t2rpp: Nitrite transport in via proton symport, reversible (periplasm) | H+ [periplasm] + Nitrite [periplasm] <-> Nitrite [cytosol] + H+ [cytosol] | several | - | lcl_NC_006958_1_prot_WP_011014188_1_1154 | -
NO3t7pp: Nitrate transport in via nitrite antiport (periplasm) | Nitrate [periplasm] + Nitrite [cytosol] -> Nitrite [periplasm] + Nitrate [cytosol] | several | - | lcl_NC_006958_1_prot_WP_011014188_1_1154 | -
GLNS: Glutamine synthetase | L-Glutamate + ATP + Ammonium -> H+ + ADP + L-Glutamine + Phosphate | cytosol | 6.3.1.2 | lcl_NC_006958_1_prot_WP_003856962_1_2117 and lcl_NC_006958_1_prot_WP_011014960_1_2105 | -
GLUSy: Glutamate synthase (NADPH) | 2-Oxoglutarate + L-Glutamine + H+ + Nicotinamide adenine dinucleotide phosphate - reduced -> 2 L-Glutamate + Nicotinamide adenine dinucleotide phosphate | cytosol | 1.4.1.13 | lcl_NC_006958_1_prot_WP_011013686_1_471 or (lcl_NC_006958_1_prot_WP_011013453_1_183 and lcl_NC_006958_1_prot_WP_011013454_1_184) | -